sorbitol biosynthesis II in an organism or community that the file does not name
Subsystem of B_producta (DriesClose/Validation-PaRMMoSaHN), a genome-scale metabolic model of an organism or community that the file does not name. It holds 6 reactions and 8 genes.

1. D-Glucono-1,5-lactone lactonohydrolase, EC 3.1.1.17
   H2O + Gluconolactone -> H+ + GLCN  (cytosol)
   KEGG R01519; MetaNetX MNXR107037

2. ATP:D-Gluconate 6-phosphotransferase, EC 2.7.1.12
   ATP + GLCN -> H+ + ADP + 6-Phospho-D-gluconate  (cytosol)
   Genes: OCPOBL_10240 or OCPOBL_15410 or OCPOBL_15495 or OCPOBL_18855 or OCPOBL_20315 or OCPOBL_23820 or OCPOBL_23835 or OCPOBL_26140
   KEGG R01737; MetaNetX MNXR100390

3. L-Arabinono-1,5-lactone lactonohydrolase, EC 3.1.1.17
   H2O + L-Arabinono-1,5-lactone -> H+ + L-Arabinonate  (cytosol)

4. L-Gulono-1,4-lactone lactonohydrolase, EC 3.1.1.17
   H2O + L-Gulonolactone <-> H+ + Gulonate  (cytosol)
   KEGG R02933; MetaNetX MNXR100250

5. epsilon-Caprolactone lactonohydrolase, EC 3.1.1.17
   H2O + 2-Oxepanone -> H+ + 6-Hydroxyhexanoate  (cytosol)
   KEGG R03751; MetaNetX MNXR108397

6. L-Dehydroascorbate lactonohydrolase, EC 3.1.1.17
   H2O + Dehydroascorbate -> 2,3-Dioxo-L-gulonate  (cytosol)
   KEGG R04785; MetaNetX MNXR97151